Peptidoglycan biosynthesis in Deinococcus maricopensis (strain DSM 21211 / LMG 22137 / NRRL B-23946 / LB-34)
Subsystem of Path2Models BMID000000141896, a genome-scale metabolic model of Deinococcus maricopensis (strain DSM 21211 / LMG 22137 / NRRL B-23946 / LB-34). It holds 14 reactions and 19 genes.
The model assigns no subsystems; reactions are grouped by the KEGG pathway of their KEGG reaction, so a group may be only a fragment of its pathway. Arrows are two-way because the pipeline did not curate directions.

1. UDP-N-acetylmuramoyl-L-alanyl-D-glutamyl-meso-2,6-diaminoheptanedioate:D-alanyl-D-alanine ligase(ADP-forming) (MNXR5251_i), EC 6.3.2.10, 6.3.2.15
   H(+) + UDP-N-acetylmuramoyl-L-alanyl-D-glutamyl-6-carboxy-L-lysyl-D-alanyl-D-alanine + ADP + phosphate ⇌ UDP-N-acetylmuramoyl-L-alanyl-D-gamma-glutamyl-meso-2,6-diaminoheptanedioate(4-) + ATP + D-alanyl-D-alanine  (intracellular)
   Genes: Deima_1654 or MetaCyc_GHZG_1698_MONOMER

2. D-alanine:D-alanine ligase (ADP-forming) (MNXR614_i), EC 6.3.2.4
   H(+) + D-alanyl-D-alanine + ADP + phosphate ⇌ 2 D-alanine zwitterion + ATP  (intracellular)
   Genes: Deima_2854 or MetaCyc_GHZG_2911_MONOMER

3. UDP-N-acetylmuramoyl-L-alanyl-D-glutamyl-L-lysine:alanyl-D-alanine ligase (ADP-forming) (MNXR56012_i), EC 6.3.2.10
   H(+) + ADP + UDP-N-acetyl-alpha-D-muramoyl-L-alanyl-gamma-D-glutamyl-L-lysyl-D-alanyl-D-alanine + phosphate ⇌ ATP + D-alanyl-D-alanine + UDP-N-acetylmuramoyl-L-alanyl-D-gamma-glutamyl-L-lysine(3-)  (intracellular)
   Genes: Deima_1654

4. UDP-N-acetylmuramoyl-L-alanyl-D-glutamate:(L)-meso-2,6-diaminoheptanedioate gamma-ligase (ADP-forming) (MNXR5186_i), EC 6.3.2.13
   H(+) + UDP-N-acetylmuramoyl-L-alanyl-D-gamma-glutamyl-meso-2,6-diaminoheptanedioate(4-) + ADP + phosphate ⇌ ATP + meso-2,6-diaminopimelic acid dizwitterion + UDP-N-acetylmuramoyl-L-alanyl-D-glutamate(4-)  (intracellular)
   Genes: Deima_2825 or MetaCyc_GHZG_2882_MONOMER

5. UDP-N-acetylmuramoyl-L-alanine:D-glutamate ligase(ADP-forming) (MNXR5205_i), EC 6.3.2.9
   H(+) + ADP + phosphate + UDP-N-acetylmuramoyl-L-alanyl-D-glutamate(4-) ⇌ UDP-N-acetylmuramoyl-L-alaninate(3-) + ATP + D-glutamate  (intracellular)
   Genes: Deima_1651 or MetaCyc_GHZG_1695_MONOMER

6. UDP-N-acetylmuramate:L-alanine ligase (ADP-forming) (MNXR55986_i), EC 6.3.2.8
   H(+) + UDP-N-acetylmuramoyl-L-alaninate(3-) + ADP + phosphate ⇌ ATP + L-alanine zwitterion + UDP-N-acetyl-alpha-D-muramate  (intracellular)
   Genes: Deima_1648 or MetaCyc_GHZG_1692_MONOMER

7. UDP-N-acetylmuramate:NADP+ oxidoreductase (MNXR56251_i), EC 1.1.1.158
   H(+) + NADH(2-) + UDP-N-acetyl-3-O-(1-carboxylatovinyl)-alpha-D-glucosamine ⇌ UDP-N-acetyl-alpha-D-muramate + NAD(+)  (intracellular)
   Genes: Deima_1647

8. UDP-N-acetylmuramate:NADP+ oxidoreductase (MNXR55988_i), EC 1.1.1.158
   H(+) + UDP-N-acetyl-3-O-(1-carboxylatovinyl)-alpha-D-glucosamine + NADPH ⇌ NADP(+) + UDP-N-acetyl-alpha-D-muramate  (intracellular)
   Genes: Deima_1647 or MetaCyc_GHZG_1691_MONOMER

9. undecaprenyl-diphosphate phosphohydrolase (MNXR56541_i), EC 3.6.1.27
   H2O + Undecaprenyl diphosphate ⇌ H(+) + ditrans,octacis-undecaprenyl phosphate + phosphate  (intracellular)
   Genes: Deima_1918

10. UDPMurAc(oyl-L-Ala-D-gamma-Glu-L-Lys-D-Ala-D-Ala):undecaprenyl-phosphate phospho-N-acetylmuramoyl-pentapeptide-transferase (MNXR59903_i), EC 2.7.8.13
   undecaprenyldiphosphonato-N-acetylmuramoyl-L-alanyl-D-gamma-glutamyl-L-lysyl-D-alanyl-D-alanine + UMP(2-) ⇌ UDP-N-acetyl-alpha-D-muramoyl-L-alanyl-gamma-D-glutamyl-L-lysyl-D-alanyl-D-alanine + ditrans,octacis-undecaprenyl phosphate  (intracellular)
   Genes: Deima_1652

11. UDP-N-acetylmuramoyl-L-alanyl-gamma-D-glutamyl-meso-2,6-diaminopimeloyl-D-alanyl-D-alanine:undecaprenyl-phosphate phospho-N-acetylmuramoyl-pentapeptide-transferase (MNXR36199_i), EC 2.7.8.13
   UDP-N-acetylmuramoyl-L-alanyl-D-glutamyl-6-carboxy-L-lysyl-D-alanyl-D-alanine + ditrans,octacis-undecaprenyl phosphate ⇌ N-acetylmuramoyl-L-alanyl-D-glutamyl-meso-2,6-diaminopimelyl-D-alanyl-D-alanine-diphosphoundecaprenol + UMP(2-)  (intracellular)
   Genes: Deima_1652 or MetaCyc_GHZG_1696_MONOMER

12. UDP-N-acetyl-D-glucosamine:undecaprenyl-diphospho-N-acetylmuramoyl-L-alanyl-gamma-D-glutamyl-meso-2,6-diaminopimeloyl-D-alanyl-D-alanine 4-beta-N-acetylglucosaminlytransferase (MNXR55985_i), EC 2.4.1.227
   H(+) + N-acetylmuramoyl-L-alanyl-D-glutamyl-meso-2,6-diaminopimelyl-D-alanyl-D-alanine-diphosphoundecaprenyl-N-acetylglucosamine + UDP ⇌ N-acetylmuramoyl-L-alanyl-D-glutamyl-meso-2,6-diaminopimelyl-D-alanyl-D-alanine-diphosphoundecaprenol + UDP-N-acetyl-alpha-D-glucosamine(2-)  (intracellular)
   Genes: Deima_1649 or MetaCyc_GHZG_1693_MONOMER

13. Phosphoenolpyruvate:UDP-N-acetyl-D-glucosamine 1-carboxyvinyl-transferase (MNXR55980_i), EC 2.5.1.7
   UDP-N-acetyl-alpha-D-glucosamine(2-) + phosphoenolpyruvate ⇌ UDP-N-acetyl-3-O-(1-carboxylatovinyl)-alpha-D-glucosamine + phosphate  (intracellular)
   Genes: Deima_1313 or MetaCyc_GHZG_1354_MONOMER

14. UDP-N-acetyl-D-glucosamine:N-acetyl-alpha-D-muramyl(oyl-L-Ala-gamma-D-Glu-L-Lys-D-Ala-D-Ala)-diphosphoundecaprenol 4-beta-N-acetylglucosaminlytransferase (MNXR55984_i), EC 2.4.1.227
   H(+) + undecaprenyldiphosphonato-N-acetyl-(N-acetylglucosaminyl)muramoyl-L-alanyl-gamma-D-glutamyl-L-lysyl-D-alanyl-D-alanine + UDP ⇌ undecaprenyldiphosphonato-N-acetylmuramoyl-L-alanyl-D-gamma-glutamyl-L-lysyl-D-alanyl-D-alanine + UDP-N-acetyl-alpha-D-glucosamine(2-)  (intracellular)
   Genes: Deima_1649 or MetaCyc_GHZG_1693_MONOMER